One subsystem of ModelinRefCondition_1pyr5c_c (bgoli/cbmpy-dev), a genome-scale metabolic model of an organism or community that the file does not name: 70 reactions.
The model file names no subsystems; reactions are grouped by the subsystem or pathway that their identifiers have in BiGG, VMH, KEGG or MetaCyc, so a group may be only a fragment of its pathway.

1. glutamine-fructose-6-phosphate transaminase, EC 2.6.1.16
   L-Glutamine + D-Fructose 6-phosphate => L-Glutamate + D-Glucosamine 6-phosphate  (cytosol)

2. phosphoglucosamine mutase, EC 5.4.2.10
   D-Glucosamine 1-phosphate <=> D-Glucosamine 6-phosphate  (cytosol)

3. glutamate racemase, EC 5.1.1.3
   D-Glutamate <=> L-Glutamate  (cytosol)

4. 3-oxoacyl-[acyl-carrier-protein] reductase (n-C4_0), EC 1.1.1.100
   H+ + NADPH + Acetoacetyl-ACP <=> (3R)-3-Hydroxyacyl-[acyl-carrier protein] + NADP+  (cytosol)

5. 3-hydroxyacyl-[acyl-carrier-protein] dehydratase (n-C4_0), EC 4.2.1.58
   (3R)-3-Hydroxyacyl-[acyl-carrier protein] => H2O + But-2-enoyl-[acyl-carrier protein]  (cytosol)

6. enoyl-[acyl-carrier-protein] reductase (NADPH) (n-C4_0), EC 2.3.1.86
   H+ + But-2-enoyl-[acyl-carrier protein] + NADPH => NADP+ + Butyryl-ACP (n-C4_0ACP)  (cytosol)

7. 3-oxoacyl-[acyl-carrier-protein] synthase (n-C6_0), EC 2.3.1.86
   H+ + Malonyl-[acyl-carrier protein] + Butyryl-ACP (n-C4_0ACP) => CO2 + 3-Oxohexanoyl-[acyl-carrier protein] + acyl carrier protein  (cytosol)

8. 3-oxoacyl-[acyl-carrier-protein] reductase (n-C6_0), EC 1.1.1.100, 2.3.1.-, 2.3.1.85
   H+ + NADPH + 3-Oxohexanoyl-[acyl-carrier protein] <=> (R)-3-Hydroxyhexanoyl-[acyl-carrier protein] + NADP+  (cytosol)

9. 3-hydroxyacyl-[acyl-carrier-protein] dehydratase (n-C6_0), EC 2.3.1.-, 2.3.1.85, 2.3.1.86
   (R)-3-Hydroxyhexanoyl-[acyl-carrier protein] => H2O + trans-Hex-2-enoyl-[acyl-carrier protein]  (cytosol)

10. enoyl-[acyl-carrier-protein] reductase (NADPH) (n-C6_0), EC 2.3.1.86
   H+ + trans-Hex-2-enoyl-[acyl-carrier protein] + NADPH => NADP+ + Hexanoyl-ACP (n-C6_0ACP)  (cytosol)

11. 3-oxoacyl-[acyl-carrier-protein] synthase (n-C8_0), EC 2.3.1.86
   H+ + Malonyl-[acyl-carrier protein] + Hexanoyl-ACP (n-C6_0ACP) => CO2 + 3-Oxooctanoyl-[acyl-carrier protein] + acyl carrier protein  (cytosol)

12. 3-oxoacyl-[acyl-carrier-protein] reductase (n-C8_0), EC 1.1.1.100, 2.3.1.-, 2.3.1.85
   H+ + NADPH + 3-Oxooctanoyl-[acyl-carrier protein] <=> (R)-3-Hydroxyoctanoyl-[acyl-carrier protein] + NADP+  (cytosol)

13. 3-hydroxyacyl-[acyl-carrier-protein] dehydratase (n-C8_0), EC 2.3.1.-, 2.3.1.85, 2.3.1.86
   (R)-3-Hydroxyoctanoyl-[acyl-carrier protein] => H2O + trans-Oct-2-enoyl-[acyl-carrier protein]  (cytosol)

14. enoyl-[acyl-carrier-protein] reductase (NADPH) (n-C8_0), EC 2.3.1.86
   H+ + trans-Oct-2-enoyl-[acyl-carrier protein] + NADPH => NADP+ + Octanoyl-ACP (n-C8_0ACP)  (cytosol)

15. 3-oxoacyl-[acyl-carrier-protein] synthase (n-C10_0), EC 2.3.1.86
   H+ + Malonyl-[acyl-carrier protein] + Octanoyl-ACP (n-C8_0ACP) => CO2 + 3-Oxodecanoyl-[acyl-carrier protein] + acyl carrier protein  (cytosol)

16. 3-oxoacyl-[acyl-carrier-protein] reductase (n-C10_0), EC 1.1.1.100, 2.3.1.-, 2.3.1.85
   H+ + 3-Oxodecanoyl-[acyl-carrier protein] + NADPH <=> (R)-3-Hydroxydecanoyl-[acyl-carrier protein] + NADP+  (cytosol)

17. 3-hydroxyacyl-[acyl-carrier-protein] dehydratase (n-C10_0), EC 2.3.1.-, 2.3.1.85, 2.3.1.86
   (R)-3-Hydroxydecanoyl-[acyl-carrier protein] => H2O + trans-Dec-2-enoyl-[acyl-carrier protein]  (cytosol)

18. enoyl-[acyl-carrier-protein] reductase (NADPH) (n-C10_0), EC 2.3.1.86
   H+ + trans-Dec-2-enoyl-[acyl-carrier protein] + NADPH => NADP+ + Decanoyl-ACP (n-C10_0ACP)  (cytosol)

19. 3-oxoacyl-[acyl-carrier-protein] synthase (n-C12_0), EC 2.3.1.86
   H+ + Malonyl-[acyl-carrier protein] + Decanoyl-ACP (n-C10_0ACP) => CO2 + 3-Oxododecanoyl-[acyl-carrier protein] + acyl carrier protein  (cytosol)

20. 3-oxoacyl-[acyl-carrier-protein] reductase (n-C12_0), EC 1.1.1.100, 2.3.1.-, 2.3.1.85
   H+ + NADPH + 3-Oxododecanoyl-[acyl-carrier protein] <=> (R)-3-Hydroxydodecanoyl-[acyl-carrier protein] + NADP+  (cytosol)

21. 3-hydroxyacyl-[acyl-carrier-protein] dehydratase (n-C12_0), EC 2.3.1.-, 2.3.1.85, 2.3.1.86
   (R)-3-Hydroxydodecanoyl-[acyl-carrier protein] => H2O + trans-Dodec-2-enoyl-[acyl-carrier protein]  (cytosol)

22. enoyl-[acyl-carrier-protein] reductase (NADPH) (n-C12_0), EC 2.3.1.86
   H+ + trans-Dodec-2-enoyl-[acyl-carrier protein] + NADPH => NADP+ + Dodecanoyl-ACP (n-C12_0ACP)  (cytosol)

23. 3-oxoacyl-[acyl-carrier-protein] synthase (n-C14_0), EC 2.3.1.86
   H+ + Malonyl-[acyl-carrier protein] + Dodecanoyl-ACP (n-C12_0ACP) => CO2 + 3-Oxotetradecanoyl-[acyl-carrier protein] + acyl carrier protein  (cytosol)

24. 3-oxoacyl-[acyl-carrier-protein] reductase (n-C14_0), EC 1.1.1.100, 2.3.1.-, 2.3.1.85
   H+ + NADPH + 3-Oxotetradecanoyl-[acyl-carrier protein] => (R)-3-Hydroxytetradecanoyl-[acyl-carrier protein] + NADP+  (cytosol)

25. 3-hydroxyacyl-[acyl-carrier-protein] dehydratase (n-C14_0), EC 2.3.1.-, 2.3.1.85, 2.3.1.86
   (R)-3-Hydroxytetradecanoyl-[acyl-carrier protein] => H2O + trans-Tetradec-2-enoyl-[acyl-carrier protein]  (cytosol)

26. enoyl-[acyl-carrier-protein] reductase (NADPH) (n-C14_0), EC 2.3.1.86
   H+ + trans-Tetradec-2-enoyl-[acyl-carrier protein] + NADPH => NADP+ + Myristoyl-ACP (n-C14_0ACP)  (cytosol)

27. 3-oxoacyl-[acyl-carrier-protein] synthase (n-C16_0), EC 2.3.1.86
   H+ + Malonyl-[acyl-carrier protein] + Myristoyl-ACP (n-C14_0ACP) => CO2 + 3-Oxohexadecanoyl-[acyl-carrier protein] + acyl carrier protein  (cytosol)

28. 3-oxoacyl-[acyl-carrier-protein] reductase (n-C16_0), EC 1.1.1.100, 2.3.1.-, 2.3.1.85
   H+ + NADPH + 3-Oxohexadecanoyl-[acyl-carrier protein] <=> R-3-hydroxypalmitoyl-[acyl-carrier protein] + NADP+  (cytosol)

29. 3-hydroxyacyl-[acyl-carrier-protein] dehydratase (n-C16_0), EC 2.3.1.-, 2.3.1.85, 2.3.1.86
   R-3-hydroxypalmitoyl-[acyl-carrier protein] => H2O + trans-Hexadec-2-enoyl-[acyl-carrier protein]  (cytosol)

30. enoyl-[acyl-carrier-protein] reductase (NADPH) (n-C16_0), EC 1.3.1.10
   H+ + trans-Hexadec-2-enoyl-[acyl-carrier protein] + NADPH => NADP+ + Palmitoyl-ACP (n-C16_0ACP)  (cytosol)

31. 3-oxoacyl-[acyl-carrier-protein] synthase (n-C18_0), EC 2.3.1.41
   H+ + Malonyl-[acyl-carrier protein] + Palmitoyl-ACP (n-C16_0ACP) => CO2 + 3-Oxooctadecanoyl-[acyl-carrier protein] + acyl carrier protein  (cytosol)

32. 3-oxoacyl-[acyl-carrier-protein] reductase (n-C18_0), EC 1.1.1.100
   H+ + NADPH + 3-Oxooctadecanoyl-[acyl-carrier protein] => (R)-3-Hydroxyoctadecanoyl-[acyl-carrier protein] + NADP+  (cytosol)

33. 3-hydroxyacyl-[acyl-carrier-protein] dehydratase (n-C18_0), EC 2.3.1.-, 4.2.1.-, 4.2.1.61
   (R)-3-Hydroxyoctadecanoyl-[acyl-carrier protein] => H2O + trans-octadec-2-enoyl-[acyl-carrier protein]  (cytosol)

34. enoyl-[acyl-carrier-protein] reductase (NADPH) (n-C18_0), EC 1.3.1.10
   H+ + trans-octadec-2-enoyl-[acyl-carrier protein] + NADPH => NADP+ + Octadecanoyl-ACP (n-C18_0ACP)  (cytosol)

35. trans-2-decenoyl-ACP isomerase
   trans-Dec-2-enoyl-[acyl-carrier protein] <=> cis-dec-3-enoyl-[acyl-carrier protein] (n-C10_1)  (cytosol)

36. 3-oxoacyl-[acyl-carrier-protein] synthase (n-C12_1), EC 2.3.1.41
   H+ + Malonyl-[acyl-carrier protein] + cis-dec-3-enoyl-[acyl-carrier protein] (n-C10_1) => CO2 + 3-oxo-cis-dodec-5-enoyl-[acyl-carrier protein] + acyl carrier protein  (cytosol)

37. 3-oxoacyl-[acyl-carrier-protein] reductase (n-C12_1), EC 1.1.1.100
   H+ + NADPH + 3-oxo-cis-dodec-5-enoyl-[acyl-carrier protein] => (R)-3-hydroxy-cis-dodec-5-enoyl-[acyl-carrier protein] + NADP+  (cytosol)

38. 3-hydroxyacyl-[acyl-carrier-protein] dehydratase (n-C12_1), EC 4.2.1.61
   (R)-3-hydroxy-cis-dodec-5-enoyl-[acyl-carrier protein] => H2O + trans-3-cis-5-dodecenoyl-[acyl-carrier protein]  (cytosol)

39. enoyl-[acyl-carrier-protein] reductase (NADPH) (n-C12_1), EC 1.3.1.10
   H+ + trans-3-cis-5-dodecenoyl-[acyl-carrier protein] + NADPH => NADP+ + cis-dodec-5-enoyl-[acyl-carrier protein] (n-C12_1)  (cytosol)

40. 3-oxoacyl-[acyl-carrier-protein] synthase (n-C14_1), EC 2.3.1.41
   H+ + Malonyl-[acyl-carrier protein] + cis-dodec-5-enoyl-[acyl-carrier protein] (n-C12_1) => CO2 + 3-oxo-cis-myristol-7-eoyl-[acyl-carrier protein] + acyl carrier protein  (cytosol)

41. 3-oxoacyl-[acyl-carrier-protein] reductase (n-C14_1), EC 1.1.1.100
   H+ + NADPH + 3-oxo-cis-myristol-7-eoyl-[acyl-carrier protein] => (R)-3-hydroxy-cis-myristol-7-eoyl-[acyl-carrier protein] + NADP+  (cytosol)

42. 3-hydroxyacyl-[acyl-carrier-protein] dehydratase (n-C14_1), EC 4.2.1.61
   (R)-3-hydroxy-cis-myristol-7-eoyl-[acyl-carrier protein] => H2O + trans-3-cis-7-myristoleoyl-[acyl-carrier protein]  (cytosol)

43. enoyl-[acyl-carrier-protein] reductase (NADPH) (n-C14_1), EC 1.3.1.10
   H+ + trans-3-cis-7-myristoleoyl-[acyl-carrier protein] + NADPH => NADP+ + cis-tetradec-7-enoyl-[acyl-carrier protein] (n-C14_1)  (cytosol)

44. 3-oxoacyl-[acyl-carrier-protein] synthase (n-C16_1), EC 2.3.1.41
   H+ + Malonyl-[acyl-carrier protein] + cis-tetradec-7-enoyl-[acyl-carrier protein] (n-C14_1) => CO2 + 3-oxo-cis-palm-9-eoyl-[acyl-carrier protein] + acyl carrier protein  (cytosol)

45. 3-oxoacyl-[acyl-carrier-protein] reductase (n-C16_1), EC 1.1.1.100
   H+ + NADPH + 3-oxo-cis-palm-9-eoyl-[acyl-carrier protein] => (R)-3-hydroxy-cis-palm-9-eoyl-[acyl-carrier protein] + NADP+  (cytosol)

46. 3-hydroxyacyl-[acyl-carrier-protein] dehydratase (n-C16_1), EC 4.2.1.61
   (R)-3-hydroxy-cis-palm-9-eoyl-[acyl-carrier protein] => H2O + trans-3-cis-9-palmitoleoyl-[acyl-carrier protein]  (cytosol)

47. enoyl-[acyl-carrier-protein] reductase (NADPH) (n-C16_1), EC 1.3.1.10
   H+ + trans-3-cis-9-palmitoleoyl-[acyl-carrier protein] + NADPH => NADP+ + cis-hexadec-9-enoyl-[acyl-carrier protein] (n-C16_1)  (cytosol)

48. 3-oxoacyl-[acyl-carrier-protein] synthase (n-C18_1), EC 2.3.1.179
   H+ + Malonyl-[acyl-carrier protein] + cis-hexadec-9-enoyl-[acyl-carrier protein] (n-C16_1) => CO2 + 3-oxo-cis-vacc-11-enoyl-[acyl-carrier protein] + acyl carrier protein  (cytosol)

49. 3-oxoacyl-[acyl-carrier-protein] reductase (n-C18_1), EC 1.1.1.100
   H+ + NADPH + 3-oxo-cis-vacc-11-enoyl-[acyl-carrier protein] => (R)-3-hydroxy-cis-vacc-11-enoyl-[acyl-carrier protein] + NADP+  (cytosol)

50. 3-hydroxyacyl-[acyl-carrier-protein] dehydratase (n-C18_1), EC 4.2.1.61
   (R)-3-hydroxy-cis-vacc-11-enoyl-[acyl-carrier protein] => H2O + trans-3-cis-11-vacceoyl-[acyl-carrier protein]  (cytosol)

51. enoyl-[acyl-carrier-protein] reductase (NADPH) (n-C18_1), EC 1.3.1.10
   H+ + trans-3-cis-11-vacceoyl-[acyl-carrier protein] + NADPH => NADP+ + cis-octadec-11-enoyl-[acyl-carrier protein] (n-C18_1)  (cytosol)

52. D-alanine-D-alanine ligase (reversible), EC 6.3.2.4
   ATP + 2 D-Alanine <=> ADP + H+ + Phosphate + D-Alanyl-D-alanine  (cytosol)

53. UDP-N-acetylmuramoyl-L-alanyl-D-glutamyl-meso-2,6-diaminopimeloyl-D-alanyl-D-alanine synthetase, EC 6.3.2.10
   ATP + D-Alanyl-D-alanine + UDP-N-acetylmuramoyl-L-alanyl-D-gamma-glutamyl-meso-2,6-diaminopimelate => ADP + H+ + Phosphate + UDP-N-acetylmuramoyl-L-alanyl-D-glutamyl-meso-2,6-diaminopimeloyl-D-alanyl-D-alanine  (cytosol)

54. phospho-N-acetylmuramoyl-pentapeptide-transferase (meso-2,6-diaminopimelate), EC 2.7.8.13
   Undecaprenyl phosphate + UDP-N-acetylmuramoyl-L-alanyl-D-glutamyl-meso-2,6-diaminopimeloyl-D-alanyl-D-alanine => UMP + Undecaprenyl-diphospho-N-acetylmuramoyl-L-alanyl-D-glutamyl-meso-2,6-diaminopimeloyl-D-alanyl-D-alanine  (cytosol)

55. UDP-N-acetylglucosamine-N-acetylmuramyl-(pentapeptide)pyrophosphoryl-undecaprenol N-acetylglucosamine transferase, EC 2.4.1.227
   Undecaprenyl-diphospho-N-acetylmuramoyl-L-alanyl-D-glutamyl-meso-2,6-diaminopimeloyl-D-alanyl-D-alanine + UDP-N-acetyl-D-glucosamine => H+ + UDP + Undecaprenyl-diphospho-N-acetylmuramoyl-(N-acetylglucosamine)-L-ala-D-glu-meso-2,6-diaminopimeloyl-D-ala-D-ala  (cytosol)

56. mannose-1-phosphate guanylyltransferase(GDP), EC 2.7.7.22
   H+ + GDP + D-Mannose 1-phosphate => Phosphate + GDP-D-mannose  (cytosol)

57. GDP-D-mannose dehydratase, EC 4.2.1.47
   GDP-D-mannose => H2O + GDP-4-dehydro-6-deoxy-D-mannose  (cytosol)

58. undecaprenyl-diphosphatase
   H2O + Undecaprenyl diphosphate => H+ + Phosphate + Undecaprenyl phosphate  (cytosol)

59. glucose-1-phosphate thymidylyltransferase, EC 2.7.7.24
   H+ + dTTP + D-Glucose 1-phosphate => Diphosphate + dTDPglucose  (cytosol)

60. dTDPglucose 4,6-dehydratase, EC 4.2.1.46
   dTDPglucose => H2O + dTDP-4-dehydro-6-deoxy-D-glucose  (cytosol)

61. dTDP-4-dehydrorhamnose 3,5-epimerase, EC 5.1.3.13
   dTDP-4-dehydro-6-deoxy-D-glucose => dTDP-4-dehydro-6-deoxy-L-mannose  (cytosol)

62. dTDP-4-dehydrorhamnose reductase, EC 1.1.1.133
   H+ + NADPH + dTDP-4-dehydro-6-deoxy-L-mannose => NADP+ + dTDP-L-rhamnose  (cytosol)

63. myo-inositol 1-phosphatase, EC 3.1.3.25
   H2O + 1D-myo-Inositol 1-phosphate => Phosphate + myo-Inositol  (cytosol)

64. glucosamine-1-phosphate N-acetyltransferase, EC 2.3.1.157, 2.3.1.4
   Acetyl-CoA + D-Glucosamine 1-phosphate => H+ + CoA + N-Acetyl-D-glucosamine 1-phosphate  (cytosol)

65. UDP-N-acetylglucosamine diphosphorylase, EC 2.7.7.23
   H+ + UTP + N-Acetyl-D-glucosamine 1-phosphate => Diphosphate + UDP-N-acetyl-D-glucosamine  (cytosol)

66. UDP-N-acetylglucosamine 1-carboxyvinyltransferase, EC 2.5.1.7
   Phosphoenolpyruvate + UDP-N-acetyl-D-glucosamine => Phosphate + UDP-N-acetyl-3-O-(1-carboxyvinyl)-D-glucosamine  (cytosol)

67. UDP-N-acetylenolpyruvoylglucosamine reductase, EC 1.3.1.98
   H+ + NADPH + UDP-N-acetyl-3-O-(1-carboxyvinyl)-D-glucosamine => NADP+ + UDP-N-acetylmuramate  (cytosol)

68. UDP-N-acetylmuramoyl-L-alanine synthetase, EC 6.3.2.8
   ATP + L-Alanine + UDP-N-acetylmuramate => ADP + H+ + Phosphate + UDP-N-acetylmuramoyl-L-alanine  (cytosol)

69. UDP-N-acetylmuramoyl-L-alanyl-D-glutamate synthetase, EC 6.3.2.9
   ATP + D-Glutamate + UDP-N-acetylmuramoyl-L-alanine => ADP + H+ + Phosphate + UDP-N-acetylmuramoyl-L-alanyl-D-glutamate  (cytosol)

70. UDP-N-acetylmuramoyl-L-alanyl-D-glutamyl-meso-2,6-diaminopimelate synthetase, EC 6.3.2.13
   ATP + meso-2,6-Diaminoheptanedioate + UDP-N-acetylmuramoyl-L-alanyl-D-glutamate => ADP + H+ + Phosphate + UDP-N-acetylmuramoyl-L-alanyl-D-gamma-glutamyl-meso-2,6-diaminopimelate  (cytosol)

Subsystem: Cell Envelope Biosynthesis